# Metabolic pathways - Paenibacillus psychroresistens (part 2 of 7)
KEGG pathway ppsc01100
Organism: Paenibacillus psychroresistens (Prokaryotes > Bacteria > Bacilli > Paenibacillus)
Derived from the reference map by orthology, which does not show that the pathway is active here.

[Glycolysis (Embden-Meyerhof pathway), glucose => pyruvate (module M00001, complete in this genome)]
Step 7: 3-Phospho-D-glyceroyl phosphate <=> 3-Phospho-D-glycerate. ATP + 3-Phospho-D-glycerate <=> ADP + 3-Phospho-D-glyceroyl phosphate (R01512, EC 2.7.2.3). Catalysed by phosphoglycerate kinase: EHS13_02050.
Step 8: 3-Phospho-D-glycerate <=> 2-Phospho-D-glycerate. 2-Phospho-D-glycerate <=> 3-Phospho-D-glycerate (R01518, EC 5.4.2.11, 5.4.2.12). Catalysed by 2,3-bisphosphoglycerate-dependent phosphoglycerate mutase: EHS13_16800, EHS13_24340, EHS13_33525; 2,3-bisphosphoglycerate-independent phosphoglycerate mutase: EHS13_02060; 2,3-bisphosphoglycerate-dependent phosphoglycerate mutase: EHS13_06805.
Step 9: 2-Phospho-D-glycerate <=> Phosphoenolpyruvate. 2-Phospho-D-glycerate <=> Phosphoenolpyruvate + H2O (R00658, EC 4.2.1.11). Catalysed by enolase 1/2/3: EHS13_02065.
Step 10: Phosphoenolpyruvate <=> Pyruvate. ATP + Pyruvate <=> ADP + Phosphoenolpyruvate (R00200, EC 2.7.1.40). Catalysed by pyruvate kinase: pyk (EHS13_24385), pyk (EHS13_33670).

[Methionine biosynthesis, aspartate => homoserine => methionine (module M00017, complete in this genome)]
Step 1: L-Aspartate <=> 4-Phospho-L-aspartate. ATP + L-Aspartate <=> ADP + 4-Phospho-L-aspartate (R00480, EC 2.7.2.4). Catalysed by aspartate kinase: dapG (EHS13_16050), EHS13_20615.
Step 2: 4-Phospho-L-aspartate <=> L-Aspartate 4-semialdehyde. L-Aspartate 4-semialdehyde + Orthophosphate + NADP+ <=> 4-Phospho-L-aspartate + NADPH + H+ (R02291, EC 1.2.1.11). Catalysed by aspartate-semialdehyde dehydrogenase: asd (EHS13_04325), EHS13_16045.
Step 3: L-Aspartate 4-semialdehyde <=> L-Homoserine. L-Homoserine + NAD+ <=> L-Aspartate 4-semialdehyde + NADH + H+ (R01773, EC 1.1.1.3). Catalysed by homoserine dehydrogenase: EHS13_11195. Alternatively: L-Homoserine + NADP+ <=> L-Aspartate 4-semialdehyde + NADPH + H+ (R01775, EC 1.1.1.3). Catalysed by homoserine dehydrogenase: EHS13_11195.
Step 4: L-Homoserine <=> O-Succinyl-L-homoserine. Succinyl-CoA + L-Homoserine <=> CoA + O-Succinyl-L-homoserine (R01777, EC 2.3.1.46). Catalysed by homoserine O-succinyltransferase/O-acetyltransferase: metA (EHS13_10225).
Step 5: O-Succinyl-L-homoserine <=> L-Cystathionine. O-Succinyl-L-homoserine + L-Cysteine <=> L-Cystathionine + Succinate (R03260, EC 2.5.1.48). Catalysed by cystathionine gamma-synthase: EHS13_10230.
Step 6: From the product of step 3: L-Homoserine <=> O-Phospho-L-homoserine. ATP + L-Homoserine <=> ADP + O-Phospho-L-homoserine (R01771, EC 2.7.1.39). Catalysed by homoserine kinase: EHS13_11200; homoserine kinase type II: EHS13_33490.
Step 7: O-Phospho-L-homoserine <=> L-Cystathionine. Reaction R13363. No gene is listed for this step.
Step 8: L-Cystathionine <=> L-Homocysteine. L-Cystathionine + H2O <=> L-Homocysteine + Ammonia + Pyruvate (R01286, EC 4.4.1.13). Catalysed by cysteine-S-conjugate beta-lyase: EHS13_10235; cysteine-S-conjugate beta-lyase: EHS13_13205.
Step 9: L-Homocysteine <=> L-Methionine. 5-Methyltetrahydrofolate + L-Homocysteine <=> Tetrahydrofolate + L-Methionine (R00946, EC 2.1.1.13). Catalysed by 5-methyltetrahydrofolate--homocysteine methyltransferase: metH (EHS13_18350); methionine synthase / methylenetetrahydrofolate reductase (NADH): EHS13_19690. Alternatively: 5-Methyltetrahydropteroyltri-L-glutamate + L-Homocysteine <=> Tetrahydropteroyltri-L-glutamate + L-Methionine (R04405, EC 2.1.1.14). Catalysed by 5-methyltetrahydropteroyltriglutamate--homocysteine methyltransferase: metE (EHS13_21610).

[Riboflavin biosynthesis, plants and bacteria, GTP => riboflavin/FMN/FAD (module M00125, complete in this genome)]
Step 1: GTP <=> 2,5-Diamino-6-(5-phospho-D-ribosylamino)pyrimidin-4(3H)-one. GTP + 4 H2O <=> Formate + 2,5-Diamino-6-(5-phospho-D-ribosylamino)pyrimidin-4(3H)-one + 2 Orthophosphate (R00425, EC 3.5.4.25). Catalysed by GTP cyclohydrolase II: EHS13_03565; 3,4-dihydroxy 2-butanone 4-phosphate synthase / GTP cyclohydrolase II: EHS13_15240.
Step 2: 2,5-Diamino-6-(5-phospho-D-ribosylamino)pyrimidin-4(3H)-one <=> 5-Amino-6-(5'-phosphoribosylamino)uracil. 2,5-Diamino-6-(5-phospho-D-ribosylamino)pyrimidin-4(3H)-one + H2O <=> 5-Amino-6-(5'-phosphoribosylamino)uracil + Ammonia (R03459, EC 3.5.4.26). Catalysed by diaminohydroxyphosphoribosylaminopyrimidine deaminase / 5-amino-6-(5-phosphoribosylamino)uracil reductase: ribD (EHS13_15230).
Step 3: 5-Amino-6-(5'-phosphoribosylamino)uracil <=> 5-Amino-6-(5'-phospho-D-ribitylamino)uracil. 5-Amino-6-(5'-phospho-D-ribitylamino)uracil + NADP+ <=> 5-Amino-6-(5'-phosphoribosylamino)uracil + NADPH + H+ (R03458, EC 1.1.1.193). Catalysed by diaminohydroxyphosphoribosylaminopyrimidine deaminase / 5-amino-6-(5-phosphoribosylamino)uracil reductase: ribD.
Step 4: 5-Amino-6-(5'-phospho-D-ribitylamino)uracil <=> 5-Amino-6-(1-D-ribitylamino)uracil. 5-Amino-6-(5'-phospho-D-ribitylamino)uracil + H2O <=> 5-Amino-6-(1-D-ribitylamino)uracil + Orthophosphate (R07280, EC 3.1.3.104). Catalysed by FMN hydrolase / 5-amino-6-(5-phospho-D-ribitylamino)uracil phosphatase: EHS13_25520; 5-amino-6-(5-phospho-D-ribitylamino)uracil phosphatase: EHS13_08665, EHS13_32440.
Step 5: New starting compound: D-Ribulose 5-phosphate <=> L-3,4-Dihydroxybutan-2-one 4-phosphate. D-Ribulose 5-phosphate <=> L-3,4-Dihydroxybutan-2-one 4-phosphate + Formate (R07281, EC 4.1.99.12). Catalysed by 3,4-dihydroxy 2-butanone 4-phosphate synthase / GTP cyclohydrolase II: EHS13_15240.
Step 6: 5-Amino-6-(1-D-ribitylamino)uracil + L-3,4-Dihydroxybutan-2-one 4-phosphate <=> 6,7-Dimethyl-8-(D-ribityl)lumazine. 5-Amino-6-(1-D-ribitylamino)uracil + L-3,4-Dihydroxybutan-2-one 4-phosphate <=> 6,7-Dimethyl-8-(D-ribityl)lumazine + 2 H2O + Orthophosphate (R04457, EC 2.5.1.78). Catalysed by 6,7-dimethyl-8-ribityllumazine synthase: EHS13_15245.
Step 7: 6,7-Dimethyl-8-(D-ribityl)lumazine <=> Riboflavin. 2 6,7-Dimethyl-8-(D-ribityl)lumazine <=> Riboflavin + 5-Amino-6-(1-D-ribitylamino)uracil (R00066, EC 2.5.1.9). Catalysed by riboflavin synthase: ribE (EHS13_15235).
Step 8: Riboflavin <=> FMN. ATP + Riboflavin <=> ADP + FMN (R00549, EC 2.7.1.26). Catalysed by riboflavin kinase / FMN adenylyltransferase: EHS13_16005.
Step 9: FMN <=> FAD. ATP + FMN <=> Diphosphate + FAD (R00161, EC 2.7.7.2). Catalysed by riboflavin kinase / FMN adenylyltransferase: EHS13_16005.

[Heme biosynthesis, bacteria, glutamyl-tRNA => coproporphyrin III => heme (module M00926, complete in this genome)]
Step 1: L-Glutamyl-tRNA(Glu) <=> (S)-4-Amino-5-oxopentanoate. L-Glutamyl-tRNA(Glu) + NADPH + H+ <=> (S)-4-Amino-5-oxopentanoate + tRNA(Glu) + NADP+ (R04109, EC 1.2.1.70). Catalysed by glutamyl-tRNA reductase: EHS13_10950.
Step 2: (S)-4-Amino-5-oxopentanoate <=> 5-Aminolevulinate. 5-Aminolevulinate <=> (S)-4-Amino-5-oxopentanoate (R02272, EC 5.4.3.8). Catalysed by glutamate-1-semialdehyde 2,1-aminomutase: hemL (EHS13_11035), EHS13_12085, EHS13_12145, EHS13_28580.
Step 3: 5-Aminolevulinate <=> Porphobilinogen. 2 5-Aminolevulinate <=> Porphobilinogen + 2 H2O (R00036, EC 4.2.1.24). Catalysed by porphobilinogen synthase: hemB (EHS13_10975).
Step 4: Porphobilinogen <=> Hydroxymethylbilane. 4 Porphobilinogen + H2O <=> Hydroxymethylbilane + 4 Ammonia (R00084, EC 2.5.1.61). Catalysed by hydroxymethylbilane synthase: EHS13_10965.
Step 5: Hydroxymethylbilane <=> Uroporphyrinogen III. Hydroxymethylbilane <=> Uroporphyrinogen III + H2O (R03165, EC 4.2.1.75). Catalysed by uroporphyrinogen-III synthase: EHS13_33230; uroporphyrinogen III methyltransferase / synthase: cobA (EHS13_10970).
Step 6: Uroporphyrinogen III <=> Coproporphyrinogen III. Uroporphyrinogen III <=> Coproporphyrinogen III + 4 CO2 (R03197, EC 4.1.1.37). Catalysed by uroporphyrinogen decarboxylase: hemE (EHS13_11015).
Step 7: Coproporphyrinogen III <=> Coproporphyrin III. Coproporphyrinogen III + 3 Oxygen <=> Coproporphyrin III + 3 Hydrogen peroxide (R04178, EC 1.3.3.15). Catalysed by protoporphyrinogen/coproporphyrinogen III oxidase: hemY (EHS13_11025).
Step 8: Coproporphyrin III <=> Fe-coproporphyrin III. Fe-coproporphyrin III + 2 H+ <=> Coproporphyrin III + Fe2+ (R11329, EC 4.99.1.9). Catalysed by protoporphyrin/coproporphyrin ferrochelatase: EHS13_11020.
Step 9: Fe-coproporphyrin III <=> Heme. Fe-coproporphyrin III + 2 Hydrogen peroxide <=> Heme + 2 CO2 + 4 H2O (R11522, EC 1.3.98.5). Catalysed by hydrogen peroxide-dependent heme synthase: EHS13_08605.

[Lysine biosynthesis, DAP aminotransferase pathway, aspartate => lysine (module M00527, complete in this genome)]
Step 1: L-Aspartate <=> 4-Phospho-L-aspartate. Reaction R00480 (dapG, EHS13_20615), as in step 1 of module M00017.
Step 2: 4-Phospho-L-aspartate <=> L-Aspartate 4-semialdehyde. Reaction R02291 (asd, EHS13_16045), as in step 2 of module M00017.
Step 3: L-Aspartate 4-semialdehyde <=> (2S,4S)-4-Hydroxy-2,3,4,5-tetrahydrodipicolinate. L-Aspartate 4-semialdehyde + Pyruvate <=> (2S,4S)-4-Hydroxy-2,3,4,5-tetrahydrodipicolinate + H2O (R10147, EC 4.3.3.7). Catalysed by 4-hydroxy-tetrahydrodipicolinate synthase: EHS13_05130, dapA (EHS13_08440), dapA (EHS13_16055), dapA (EHS13_33740).
Step 4: (2S,4S)-4-Hydroxy-2,3,4,5-tetrahydrodipicolinate <=> 2,3,4,5-Tetrahydrodipicolinate. 2,3,4,5-Tetrahydrodipicolinate + NAD+ + H2O <=> (2S,4S)-4-Hydroxy-2,3,4,5-tetrahydrodipicolinate + NADH + H+ (R04198, EC 1.17.1.8). Catalysed by 4-hydroxy-tetrahydrodipicolinate reductase: EHS13_19145. Alternatively: 2,3,4,5-Tetrahydrodipicolinate + NADP+ + H2O <=> (2S,4S)-4-Hydroxy-2,3,4,5-tetrahydrodipicolinate + NADPH + H+ (R04199, EC 1.17.1.8). Catalysed by 4-hydroxy-tetrahydrodipicolinate reductase: EHS13_19145.
Step 5: 2,3,4,5-Tetrahydrodipicolinate <=> LL-2,6-Diaminoheptanedioate. LL-2,6-Diaminoheptanedioate + 2-Oxoglutarate <=> 2,3,4,5-Tetrahydrodipicolinate + L-Glutamate + H2O (R07613, EC 2.6.1.83). Catalysed by LL-diaminopimelate aminotransferase: EHS13_08885, EHS13_13375, EHS13_18420.
Step 6: LL-2,6-Diaminoheptanedioate <=> meso-2,6-Diaminoheptanedioate (R02735, EC 5.1.1.7). Catalysed by diaminopimelate epimerase: EHS13_19695, dapF (EHS13_28850).
Step 7: meso-2,6-Diaminoheptanedioate <=> L-Lysine. meso-2,6-Diaminoheptanedioate <=> L-Lysine + CO2 (R00451, EC 4.1.1.20). Catalysed by diaminopimelate decarboxylase: lysA (EHS13_14525), lysA (EHS13_21765).

[Deoxyribonucleotide biosynthesis, ADP/GDP/CDP/UDP => dATP/dGTP/dCTP/dUTP (module M00053, complete in this genome)]
Step 1: ADP <=> dADP. dADP + Thioredoxin disulfide + H2O <=> Thioredoxin + ADP (R02017, EC 1.17.4.1). Catalysed by ribonucleoside-diphosphate reductase alpha chain: nrdE (EHS13_14200), EHS13_22015, EHS13_25460; ribonucleoside-diphosphate reductase beta chain: nrdF (EHS13_14205), EHS13_25465.
Step 2: dADP <=> dATP. ATP + dADP <=> ADP + dATP (R01137, EC 2.7.4.6). Catalysed by nucleoside-diphosphate kinase: EHS13_26885.
Step 3: New starting compound: GDP <=> dGDP. dGDP + Thioredoxin disulfide + H2O <=> GDP + Thioredoxin (R02019, EC 1.17.4.1). Catalysed by ribonucleoside-diphosphate reductase alpha chain: nrdE, EHS13_22015, EHS13_25460; ribonucleoside-diphosphate reductase beta chain: nrdF, EHS13_25465.
Step 4: dGDP <=> dGTP. ATP + dGDP <=> ADP + dGTP (R01857, EC 2.7.4.6). Catalysed by nucleoside-diphosphate kinase: EHS13_26885.
Step 5: New starting compound: CDP <=> dCDP. dCDP + Thioredoxin disulfide + H2O <=> Thioredoxin + CDP (R02024, EC 1.17.4.1). Catalysed by ribonucleoside-diphosphate reductase alpha chain: nrdE, EHS13_22015, EHS13_25460; ribonucleoside-diphosphate reductase beta chain: nrdF, EHS13_25465.
Step 6: dCDP <=> dCTP. ATP + dCDP <=> ADP + dCTP (R02326, EC 2.7.4.6). Catalysed by nucleoside-diphosphate kinase: EHS13_26885.
Step 7: New starting compound: UDP <=> dUDP. dUDP + Thioredoxin disulfide + H2O <=> Thioredoxin + UDP (R02018, EC 1.17.4.1). Catalysed by ribonucleoside-diphosphate reductase alpha chain: nrdE, EHS13_22015, EHS13_25460; ribonucleoside-diphosphate reductase beta chain: nrdF, EHS13_25465.
Step 8: dUDP <=> dUTP. ATP + dUDP <=> ADP + dUTP (R02331, EC 2.7.4.6). Catalysed by nucleoside-diphosphate kinase: EHS13_26885.

[Siroheme biosynthesis, glutamyl-tRNA => siroheme (module M00846, complete in this genome)]
Step 1: L-Glutamyl-tRNA(Glu) <=> (S)-4-Amino-5-oxopentanoate. Reaction R04109 (EHS13_10950), as in step 1 of module M00926.
Step 2: (S)-4-Amino-5-oxopentanoate <=> 5-Aminolevulinate. Reaction R02272 (hemL, EHS13_12085, EHS13_12145, EHS13_28580), as in step 2 of module M00926.
Step 3: 5-Aminolevulinate <=> Porphobilinogen. Reaction R00036 (hemB), as in step 3 of module M00926.
Step 4: Porphobilinogen <=> Hydroxymethylbilane. Reaction R00084 (EHS13_10965), as in step 4 of module M00926.
Step 5: Hydroxymethylbilane <=> Uroporphyrinogen III. Reaction R03165 (EHS13_33230, cobA), as in step 5 of module M00926.
Step 6: Uroporphyrinogen III <=> Precorrin 2. 2 S-Adenosyl-L-methionine + Uroporphyrinogen III <=> 2 S-Adenosyl-L-homocysteine + Precorrin 2 (R03194, EC 2.1.1.107). Catalysed by uroporphyrinogen III methyltransferase / synthase: cobA.
Step 7: Precorrin 2 <=> Sirohydrochlorin. Precorrin 2 + NAD+ <=> Sirohydrochlorin + NADH + H+ (R03947, EC 1.3.1.76). Catalysed by precorrin-2 dehydrogenase: EHS13_10960.
Step 8: Sirohydrochlorin <=> Siroheme. Siroheme + 2 H+ <=> Fe2+ + Sirohydrochlorin (R02864, EC 4.99.1.4). Catalysed by sirohydrochlorin ferrochelatase: EHS13_04130.

[PreQ1 biosynthesis, GTP => 7-Aminomethyl-7-deazaguanine (module M00988, complete in this genome)]
Step 1: GTP <=> Formamidopyrimidine nucleoside triphosphate. Reaction R00428 (folE), as in step 1 of module M00126.
Step 2: Formamidopyrimidine nucleoside triphosphate <=> 2,5-Diaminopyrimidine nucleoside triphosphate. Reaction R05046 (folE), as in step 2 of module M00126.
Step 3: 2,5-Diaminopyrimidine nucleoside triphosphate <=> 2,5-Diamino-6-(5'-triphosphoryl-3',4'-trihydroxy-2'-oxopentyl)-amino-4-oxopyrimidine. Reaction R05048 (folE), as in step 3 of module M00126.
Step 4: 2,5-Diamino-6-(5'-triphosphoryl-3',4'-trihydroxy-2'-oxopentyl)-amino-4-oxopyrimidine <=> 7,8-Dihydroneopterin 3'-triphosphate. Reaction R04639 (folE), as in step 4 of module M00126.
Step 5: 7,8-Dihydroneopterin 3'-triphosphate <=> 6-Carboxy-5,6,7,8-tetrahydropterin. 7,8-Dihydroneopterin 3'-triphosphate + H2O <=> 6-Carboxy-5,6,7,8-tetrahydropterin + Acetaldehyde + Triphosphate (R09959, EC 4.1.2.50). Catalysed by 6-pyruvoyltetrahydropterin/6-carboxytetrahydropterin synthase: queD (EHS13_22260).
Step 6: 6-Carboxy-5,6,7,8-tetrahydropterin <=> 7-Carboxy-7-carbaguanine. 6-Carboxy-5,6,7,8-tetrahydropterin <=> 7-Carboxy-7-carbaguanine + Ammonia (R10002, EC 4.3.99.3). Catalysed by 7-carboxy-7-deazaguanine synthase: EHS13_22255.
Step 7: 7-Carboxy-7-carbaguanine <=> 7-Cyano-7-carbaguanine. 2 ATP + Ammonia + 7-Carboxy-7-carbaguanine <=> 2 AMP + 2 Diphosphate + 7-Cyano-7-carbaguanine (R09978, EC 6.3.4.20). Catalysed by 7-cyano-7-deazaguanine synthase: queC (EHS13_22250).
Step 8: 7-Cyano-7-carbaguanine <=> 7-Aminomethyl-7-carbaguanine. 7-Aminomethyl-7-carbaguanine + 2 NADP+ <=> 7-Cyano-7-carbaguanine + 2 NADPH + 2 H+ (R07605, EC 1.7.1.13). Catalysed by 7-cyano-7-deazaguanine reductase: queF (EHS13_22340).

[Shikimate pathway, phosphoenolpyruvate + erythrose-4P => chorismate (module M00022, complete in this genome)]
Step 1: Phosphoenolpyruvate + D-Erythrose 4-phosphate <=> 2-Dehydro-3-deoxy-D-arabino-heptonate 7-phosphate. Phosphoenolpyruvate + D-Erythrose 4-phosphate + H2O <=> 2-Dehydro-3-deoxy-D-arabino-heptonate 7-phosphate + Orthophosphate (R01826, EC 2.5.1.54). Catalysed by 3-deoxy-7-phosphoheptulonate synthase: aroF (EHS13_10355); 3-deoxy-7-phosphoheptulonate synthase / chorismate mutase: aroF (EHS13_29720).
Step 2: 2-Dehydro-3-deoxy-D-arabino-heptonate 7-phosphate <=> 3-Dehydroquinate. 2-Dehydro-3-deoxy-D-arabino-heptonate 7-phosphate <=> 3-Dehydroquinate + Orthophosphate (R03083, EC 4.2.3.4). Catalysed by 3-dehydroquinate synthase: EHS13_19260.
Step 3: 3-Dehydroquinate <=> 3-Dehydroshikimate. 3-Dehydroquinate <=> 3-Dehydroshikimate + H2O (R03084, EC 4.2.1.10). Catalysed by 3-dehydroquinate dehydratase II: aroQ (EHS13_20630).
Step 4: 3-Dehydroshikimate <=> Shikimate. Shikimate + NADP+ <=> 3-Dehydroshikimate + NADPH + H+ (R02413, EC 1.1.1.25). Catalysed by shikimate dehydrogenase: aroE (EHS13_12665).
Step 5: Shikimate <=> Shikimate 3-phosphate. ATP + Shikimate <=> ADP + Shikimate 3-phosphate (R02412, EC 2.7.1.71). Catalysed by shikimate kinase: EHS13_19900.
Step 6: Shikimate 3-phosphate <=> 5-O-(1-Carboxyvinyl)-3-phosphoshikimate. Phosphoenolpyruvate + Shikimate 3-phosphate <=> Orthophosphate + 5-O-(1-Carboxyvinyl)-3-phosphoshikimate (R03460, EC 2.5.1.19). Catalysed by 3-phosphoshikimate 1-carboxyvinyltransferase: aroA (EHS13_15630), aroA (EHS13_19890).
Step 7: 5-O-(1-Carboxyvinyl)-3-phosphoshikimate <=> Chorismate. 5-O-(1-Carboxyvinyl)-3-phosphoshikimate <=> Chorismate + Orthophosphate (R01714, EC 4.2.3.5). Catalysed by chorismate synthase: EHS13_19265.

[UDP-MurNAc biosynthesis, Fru-6P => UDP-MurNAc (module M00995, complete in this genome)]
Step 1: D-Fructose 6-phosphate <=> D-Glucosamine 6-phosphate. L-Glutamine + D-Fructose 6-phosphate <=> L-Glutamate + D-Glucosamine 6-phosphate (R00768, EC 2.6.1.16). Catalysed by glutamine---fructose-6-phosphate transaminase (isomerizing): EHS13_10425, glmS (EHS13_32175).
Step 2: D-Glucosamine 6-phosphate <=> alpha-D-Glucosamine 1-phosphate. alpha-D-Glucosamine 1-phosphate <=> D-Glucosamine 6-phosphate (R02060, EC 5.4.2.10). Catalysed by phosphoglucosamine mutase: EHS13_32180.
Step 3: alpha-D-Glucosamine 1-phosphate <=> N-Acetyl-alpha-D-glucosamine 1-phosphate. Acetyl-CoA + alpha-D-Glucosamine 1-phosphate <=> CoA + N-Acetyl-alpha-D-glucosamine 1-phosphate (R05332, EC 2.3.1.157). Catalysed by bifunctional UDP-N-acetylglucosamine pyrophosphorylase / glucosamine-1-phosphate N-acetyltransferase: glmU (EHS13_01485).
Step 4: N-Acetyl-alpha-D-glucosamine 1-phosphate <=> UDP-N-acetyl-alpha-D-glucosamine. UTP + N-Acetyl-alpha-D-glucosamine 1-phosphate <=> Diphosphate + UDP-N-acetyl-alpha-D-glucosamine (R00416, EC 2.7.7.23). Catalysed by bifunctional UDP-N-acetylglucosamine pyrophosphorylase / glucosamine-1-phosphate N-acetyltransferase: glmU.
Step 5: UDP-N-acetyl-alpha-D-glucosamine <=> UDP-N-acetyl-3-(1-carboxyvinyl)-D-glucosamine. Phosphoenolpyruvate + UDP-N-acetyl-alpha-D-glucosamine <=> UDP-N-acetyl-3-(1-carboxyvinyl)-D-glucosamine + Orthophosphate (R00660, EC 2.5.1.7). Catalysed by UDP-N-acetylglucosamine 1-carboxyvinyltransferase: murA (EHS13_00390), murA (EHS13_13275), murA (EHS13_18335), EHS13_32395.
Step 6: UDP-N-acetyl-3-(1-carboxyvinyl)-D-glucosamine <=> UDP-N-acetylmuramate. UDP-N-acetylmuramate + NAD+ <=> UDP-N-acetyl-3-(1-carboxyvinyl)-D-glucosamine + NADH + H+ (R03191, EC 1.3.1.98). Catalysed by UDP-N-acetylmuramate dehydrogenase: murB (EHS13_13270). Alternatively: UDP-N-acetylmuramate + NADP+ <=> UDP-N-acetyl-3-(1-carboxyvinyl)-D-glucosamine + NADPH + H+ (R03192, EC 1.3.1.98). Catalysed by UDP-N-acetylmuramate dehydrogenase: murB.

[Tryptophan biosynthesis, chorismate => tryptophan (module M00023, complete in this genome)]
Step 1: Chorismate <=> Anthranilate. Chorismate + Ammonia <=> Anthranilate + Pyruvate + H2O (R00985, EC 4.1.3.27). Catalysed by anthranilate synthase component I: trpE (EHS13_19250); anthranilate synthase: EHS13_31305. Alternatively: Chorismate + L-Glutamine <=> Anthranilate + Pyruvate + L-Glutamate (R00986, EC 4.1.3.27). Catalysed by anthranilate synthase component I: trpE; anthranilate synthase: EHS13_31305.
Step 2: Anthranilate <=> N-(5-Phospho-D-ribosyl)anthranilate. N-(5-Phospho-D-ribosyl)anthranilate + Diphosphate <=> Anthranilate + 5-Phospho-alpha-D-ribose 1-diphosphate (R01073, EC 2.4.2.18). Catalysed by anthranilate phosphoribosyltransferase: EHS13_11175, trpD (EHS13_19245).
Step 3: N-(5-Phospho-D-ribosyl)anthranilate <=> 1-(2-Carboxyphenylamino)-1-deoxy-D-ribulose 5-phosphate (R03509, EC 5.3.1.24). Catalysed by phosphoribosylanthranilate isomerase: EHS13_19235.
Step 4: 1-(2-Carboxyphenylamino)-1-deoxy-D-ribulose 5-phosphate <=> Indoleglycerol phosphate. 1-(2-Carboxyphenylamino)-1-deoxy-D-ribulose 5-phosphate <=> Indoleglycerol phosphate + CO2 + H2O (R03508, EC 4.1.1.48). Catalysed by indole-3-glycerol phosphate synthase: trpC (EHS13_19240).
Step 5: Indoleglycerol phosphate <=> L-Tryptophan. L-Serine + Indoleglycerol phosphate <=> L-Tryptophan + D-Glyceraldehyde 3-phosphate + H2O (R02722, EC 4.2.1.20). Catalysed by tryptophan synthase alpha chain: EHS13_19225; tryptophan synthase beta chain: trpB (EHS13_19230).

[Ornithine biosynthesis, glutamate => ornithine (module M00028, complete in this genome)]
Step 1: L-Glutamate <=> N-Acetyl-L-glutamate. Acetyl-CoA + L-Glutamate <=> CoA + N-Acetyl-L-glutamate (R00259, EC 2.3.1.1). Catalysed by amino-acid N-acetyltransferase: EHS13_12820; glutamate N-acetyltransferase / amino-acid N-acetyltransferase: argJ (EHS13_00670); N-acetylglutamate synthase: EHS13_18410; N-acetylglutamate synthase: EHS13_34140.
Step 2: N-Acetyl-L-glutamate <=> N-Acetyl-L-glutamate 5-phosphate. ATP + N-Acetyl-L-glutamate <=> ADP + N-Acetyl-L-glutamate 5-phosphate (R02649, EC 2.7.2.8). Catalysed by acetylglutamate kinase: argB (EHS13_00675).
Step 3: N-Acetyl-L-glutamate 5-phosphate <=> N-Acetyl-L-glutamate 5-semialdehyde. N-Acetyl-L-glutamate 5-semialdehyde + Orthophosphate + NADP+ <=> N-Acetyl-L-glutamate 5-phosphate + NADPH + H+ (R03443, EC 1.2.1.38). Catalysed by N-acetyl-gamma-glutamyl-phosphate reductase: EHS13_00665.
Step 4: N-Acetyl-L-glutamate 5-semialdehyde <=> N-Acetylornithine. N-Acetylornithine + 2-Oxoglutarate <=> N-Acetyl-L-glutamate 5-semialdehyde + L-Glutamate (R02283, EC 2.6.1.11). Catalysed by acetylornithine/N-succinyldiaminopimelate aminotransferase: EHS13_00680.
Step 5: N-Acetylornithine <=> L-Ornithine. N-Acetylornithine + H2O <=> Acetate + L-Ornithine (R00669, EC 3.5.1.16). Catalysed by acetylornithine deacetylase: EHS13_12095. Alternatively: N-Acetylornithine + L-Glutamate <=> L-Ornithine + N-Acetyl-L-glutamate (R02282, EC 2.3.1.35). Catalysed by glutamate N-acetyltransferase / amino-acid N-acetyltransferase: argJ.

[Pyrimidine deoxyribonucleotide biosynthesis, UDP => dTTP (module M00938, complete in this genome)]
Step 1: UDP <=> dUDP. Reaction R02018 (nrdE, EHS13_22015, EHS13_25460, nrdF, EHS13_25465), as in step 7 of module M00053.
Step 2: dUDP <=> dUTP. Reaction R02331 (EHS13_26885), as in step 8 of module M00053.
Step 3: dUTP <=> dUMP. dUTP + H2O <=> dUMP + Diphosphate (R02100, EC 3.6.1.23). Catalysed by dUTP diphosphatase: EHS13_16030.
Step 4: dUMP <=> dTMP. dUMP + 5,10-Methylenetetrahydrofolate <=> Dihydrofolate + dTMP (R02101, EC 2.1.1.45). Catalysed by thymidylate synthase: EHS13_25660.
Step 5: dTMP <=> dTDP. ATP + dTMP <=> ADP + dTDP (R02094, EC 2.7.4.9). Catalysed by dTMP kinase: EHS13_01370.
Step 6: dTDP <=> dTTP. ATP + dTDP <=> ADP + dTTP (R02093, EC 2.7.4.6). Catalysed by nucleoside-diphosphate kinase: EHS13_26885.

[Adenine ribonucleotide degradation, AMP => Urate (module M00958, complete in this genome)]
Step 1: AMP <=> IMP. Reaction R00181. No gene is listed for this step.
Step 2: IMP <=> Inosine. IMP + H2O <=> Inosine + Orthophosphate (R01126, EC 3.1.3.5). Catalysed by 5'-nucleotidase: EHS13_24530.
Step 3: From the substrate of step 1: AMP <=> Adenosine. AMP + H2O <=> Adenosine + Orthophosphate (R00183, EC 3.1.3.5). Catalysed by 5'-nucleotidase: EHS13_24530.
Step 4: Adenosine <=> Inosine. Adenosine + H2O <=> Inosine + Ammonia (R01560, EC 3.5.4.4). Catalysed by purine-nucleoside/S-methyl-5'-thioadenosine phosphorylase / adenosine deaminase: pgeF.
Step 5: Inosine <=> Hypoxanthine. Inosine + Orthophosphate <=> Hypoxanthine + alpha-D-Ribose 1-phosphate (R01863, EC 2.4.2.1). Catalysed by purine-nucleoside phosphorylase: EHS13_14395, EHS13_14400; purine-nucleoside/S-methyl-5'-thioadenosine phosphorylase / adenosine deaminase: pgeF; purine/pyrimidine-nucleoside phosphorylase: EHS13_26755.
Step 6: Hypoxanthine <=> Xanthine. Hypoxanthine + NAD+ + H2O <=> Xanthine + NADH + H+ (R01768, EC 1.17.1.4). Catalysed by xanthine dehydrogenase molybdenum-binding subunit: pucD (EHS13_20770); xanthine dehydrogenase FAD-binding subunit: EHS13_20775; xanthine dehydrogenase iron-sulfur-binding subunit: EHS13_20765.
Step 7: Xanthine <=> Urate. Xanthine + NAD+ + H2O <=> Urate + NADH + H+ (R02103, EC 1.17.1.4). Catalysed by xanthine dehydrogenase molybdenum-binding subunit: pucD; xanthine dehydrogenase FAD-binding subunit: EHS13_20775; xanthine dehydrogenase iron-sulfur-binding subunit: EHS13_20765.

[Guanine ribonucleotide biosynthesis, IMP => GDP,GTP (module M00050, complete in this genome)]
Step 1: IMP <=> Xanthosine 5'-phosphate. IMP + NAD+ + H2O <=> Xanthosine 5'-phosphate + NADH + H+ (R01130, EC 1.1.1.205). Catalysed by IMP dehydrogenase: EHS13_33245.
Step 2: Xanthosine 5'-phosphate <=> GMP. ATP + Xanthosine 5'-phosphate + Ammonia <=> AMP + Diphosphate + GMP (R01230, EC 6.3.5.2). Catalysed by GMP synthase (glutamine-hydrolysing): EHS13_28530. Alternatively: ATP + Xanthosine 5'-phosphate + L-Glutamine + H2O <=> AMP + Diphosphate + GMP + L-Glutamate (R01231, EC 6.3.5.2). Catalysed by GMP synthase (glutamine-hydrolysing): EHS13_28530.
Step 3: GMP <=> GDP. ATP + GMP <=> ADP + GDP (R00332, EC 2.7.4.8). Catalysed by guanylate kinase: EHS13_11495, EHS13_19675, EHS13_24505, EHS13_30250, EHS13_31340.
Step 4: GDP <=> GTP. ATP + GDP <=> ADP + GTP (R00330, EC 2.7.4.6). Catalysed by nucleoside-diphosphate kinase: EHS13_26885.

[Pyrimidine ribonucleotide biosynthesis, UMP => UDP/UTP,CDP/CTP (module M00052, complete in this genome)]
Step 1: UMP <=> UDP. ATP + UMP <=> ADP + UDP (R00158, EC 2.7.4.22). Catalysed by uridylate kinase: EHS13_15925, EHS13_30495.
Step 2: UDP <=> UTP. ATP + UDP <=> ADP + UTP (R00156, EC 2.7.4.6). Catalysed by nucleoside-diphosphate kinase: EHS13_26885.
Step 3: UTP <=> CTP. ATP + UTP + Ammonia <=> ADP + Orthophosphate + CTP (R00571, EC 6.3.4.2). Catalysed by CTP synthase: EHS13_32410. Alternatively: ATP + UTP + L-Glutamine + H2O <=> ADP + Orthophosphate + CTP + L-Glutamate (R00573, EC 6.3.4.2). Catalysed by CTP synthase: EHS13_32410.
Step 4: CTP <=> CDP. ATP + CDP <=> ADP + CTP (R00570, EC 2.7.4.6). Catalysed by nucleoside-diphosphate kinase: EHS13_26885.

[NAD biosynthesis, aspartate => quinolinate => NAD (module M00115, complete in this genome)]
Step 1: L-Aspartate <=> Iminoaspartate. L-Aspartate + Oxygen <=> Iminoaspartate + Hydrogen peroxide (R00481, EC 1.4.3.16). Catalysed by L-aspartate oxidase: nadB (EHS13_01610).
Step 2: Iminoaspartate <=> Quinolinate. Quinolinate + 2 H2O + Orthophosphate <=> Iminoaspartate + Glycerone phosphate (R04292, EC 2.5.1.72). Catalysed by quinolinate synthase: nadA (EHS13_01605).
Step 3: Quinolinate <=> Nicotinate D-ribonucleotide. Nicotinate D-ribonucleotide + Diphosphate + CO2 <=> Quinolinate + 5-Phospho-alpha-D-ribose 1-diphosphate (R03348, EC 2.4.2.19). Catalysed by nicotinate-nucleotide pyrophosphorylase (carboxylating): nadC (EHS13_01615).
Step 4: Nicotinate D-ribonucleotide <=> Deamino-NAD+. ATP + Nicotinate D-ribonucleotide <=> Diphosphate + Deamino-NAD+ (R03005, EC 2.7.7.1, 2.7.7.18). Catalysed by nicotinate-nucleotide adenylyltransferase: EHS13_12675; HTH-type transcriptional regulator, transcriptional repressor of NAD biosynthesis genes: EHS13_12485.
Step 5: Deamino-NAD+ <=> NAD+. ATP + Deamino-NAD+ + Ammonia <=> AMP + Diphosphate + NAD+ (R00189, EC 6.3.1.5). Catalysed by NAD+ synthase: EHS13_28860.

[Pantothenate biosynthesis, valine/L-aspartate => pantothenate (module M00119, complete in this genome)]
Step 1: L-Valine <=> 3-Methyl-2-oxobutanoic acid. Reaction R01214 (ilvE, EHS13_29155), as in step 5 of module M00019.
Step 2: 3-Methyl-2-oxobutanoic acid <=> 2-Dehydropantoate. 5,10-Methylenetetrahydrofolate + 3-Methyl-2-oxobutanoic acid + H2O <=> Tetrahydrofolate + 2-Dehydropantoate (R01226, EC 2.1.2.11). Catalysed by 3-methyl-2-oxobutanoate hydroxymethyltransferase: panB (EHS13_19115).
Step 3: 2-Dehydropantoate <=> (R)-Pantoate. (R)-Pantoate + NADP+ <=> 2-Dehydropantoate + NADPH + H+ (R02472, EC 1.1.1.169). Catalysed by 2-dehydropantoate 2-reductase: EHS13_13155.
Step 4: New starting compound: L-Aspartate <=> beta-Alanine. L-Aspartate <=> beta-Alanine + CO2 (R00489, EC 4.1.1.11). Catalysed by aspartate 1-decarboxylase: EHS13_17080, panD (EHS13_19105).
Step 5: (R)-Pantoate + beta-Alanine <=> Pantothenate. ATP + (R)-Pantoate + beta-Alanine <=> AMP + Diphosphate + Pantothenate (R02473, EC 6.3.2.1). Catalysed by pantoate--beta-alanine ligase: EHS13_19110.

[Coenzyme A biosynthesis, pantothenate => CoA (module M00120, complete in this genome)]
Step 1: Pantothenate <=> D-4'-Phosphopantothenate. ATP + Pantothenate <=> ADP + D-4'-Phosphopantothenate (R03018, EC 2.7.1.33). Catalysed by type III pantothenate kinase: EHS13_01620; type II pantothenate kinase: coaW (EHS13_31555).
Step 2: D-4'-Phosphopantothenate <=> (R)-4'-Phosphopantothenoyl-L-cysteine. CTP + D-4'-Phosphopantothenate + L-Cysteine <=> CMP + Diphosphate + (R)-4'-Phosphopantothenoyl-L-cysteine (R04231, EC 6.3.2.5). Catalysed by phosphopantothenoylcysteine decarboxylase / phosphopantothenate---cysteine ligase: coaBC (EHS13_19665).
Step 3: (R)-4'-Phosphopantothenoyl-L-cysteine <=> Pantetheine 4'-phosphate. (R)-4'-Phosphopantothenoyl-L-cysteine <=> Pantetheine 4'-phosphate + CO2 (R03269, EC 4.1.1.36). Catalysed by phosphopantothenoylcysteine decarboxylase / phosphopantothenate---cysteine ligase: coaBC.
Step 4: Pantetheine 4'-phosphate <=> Dephospho-CoA. ATP + Pantetheine 4'-phosphate <=> Diphosphate + Dephospho-CoA (R03035, EC 2.7.7.3). Catalysed by pantetheine-phosphate adenylyltransferase: EHS13_15510, coaD (EHS13_27305).
Step 5: Dephospho-CoA <=> CoA. ATP + Dephospho-CoA <=> ADP + CoA (R00130, EC 2.7.1.24). Catalysed by dephospho-CoA kinase: EHS13_23150.

[Biotin biosynthesis, pimeloyl-ACP/CoA => biotin (module M00123, complete in this genome)]
Step 1: Pimeloyl-[acyl-carrier protein] <=> 8-Amino-7-oxononanoate. Pimeloyl-[acyl-carrier protein] + L-Alanine <=> 8-Amino-7-oxononanoate + Acyl-carrier protein + CO2 (R10124, EC 2.3.1.47). Catalysed by 8-amino-7-oxononanoate synthase: bioF (EHS13_28660).
Step 2: New starting compound: Pimeloyl-CoA <=> 8-Amino-7-oxononanoate. Pimeloyl-CoA + L-Alanine <=> 8-Amino-7-oxononanoate + CoA + CO2 (R03210, EC 2.3.1.47). Catalysed by 8-amino-7-oxononanoate synthase: bioF.
Step 3: 8-Amino-7-oxononanoate <=> 7,8-Diaminononanoate. S-Adenosyl-L-methionine + 8-Amino-7-oxononanoate <=> S-Adenosyl-4-methylthio-2-oxobutanoate + 7,8-Diaminononanoate (R03231, EC 2.6.1.62). Catalysed by adenosylmethionine---8-amino-7-oxononanoate aminotransferase: bioA (EHS13_28840).
Step 4: 7,8-Diaminononanoate <=> Dethiobiotin. ATP + 7,8-Diaminononanoate + CO2 <=> ADP + Orthophosphate + Dethiobiotin (R03182, EC 6.3.3.3). Catalysed by dethiobiotin synthetase: bioD (EHS13_28670).
Step 5: Dethiobiotin <=> Biotin. Dethiobiotin + Sulfur donor + 2 S-Adenosyl-L-methionine + 2 e- + 2 H+ <=> Biotin + 2 L-Methionine + 2 5'-Deoxyadenosine (R01078, EC 2.8.1.6). Catalysed by biotin synthase: bioB (EHS13_28665).

[Molybdenum cofactor biosynthesis, GTP => molybdenum cofactor (module M00880, complete in this genome)]
Step 1: GTP <=> (8S)-3',8-Cyclo-7,8-dihydroguanosine 5'-triphosphate. GTP + S-Adenosyl-L-methionine + Reduced acceptor <=> (8S)-3',8-Cyclo-7,8-dihydroguanosine 5'-triphosphate + 5'-Deoxyadenosine + L-Methionine + Acceptor (R09394, EC 4.1.99.22). Catalysed by GTP 3',8-cyclase: moaA (EHS13_06815).
Step 2: (8S)-3',8-Cyclo-7,8-dihydroguanosine 5'-triphosphate <=> Precursor Z. (8S)-3',8-Cyclo-7,8-dihydroguanosine 5'-triphosphate + H2O <=> Precursor Z + Diphosphate (R11372, EC 4.6.1.17). Catalysed by cyclic pyranopterin monophosphate synthase: moaC (EHS13_28265).
Step 3: Precursor Z <=> Molybdopterin. Precursor Z + 2 Thiocarboxy-[sulfur-carrier protein] <=> Molybdopterin + 2 Sulfur-carrier protein (R09395, EC 2.8.1.12). Catalysed by MoaE-MoaD fusion protein: EHS13_24540.
Step 4: Molybdopterin <=> Adenylated molybdopterin. ATP + Molybdopterin <=> Diphosphate + Adenylated molybdopterin (R09726, EC 2.7.7.75). Catalysed by molybdopterin adenylyltransferase: EHS13_28260.
Step 5: Adenylated molybdopterin <=> Molybdoenzyme molybdenum cofactor. Adenylated molybdopterin + Molybdate <=> Molybdoenzyme molybdenum cofactor + AMP + H2O (R09735, EC 2.10.1.1). Catalysed by molybdopterin molybdotransferase: EHS13_06035, EHS13_06590.

[Adenine ribonucleotide biosynthesis, IMP => ADP,ATP (module M00049, complete in this genome)]
Step 1: IMP <=> N6-(1,2-Dicarboxyethyl)-AMP. GTP + IMP + L-Aspartate <=> GDP + Orthophosphate + N6-(1,2-Dicarboxyethyl)-AMP (R01135, EC 6.3.4.4). Catalysed by adenylosuccinate synthase: EHS13_25590, EHS13_35765.
Step 2: N6-(1,2-Dicarboxyethyl)-AMP <=> AMP. N6-(1,2-Dicarboxyethyl)-AMP <=> Fumarate + AMP (R01083, EC 4.3.2.2). Catalysed by adenylosuccinate lyase: purB.
Step 3: AMP <=> ADP. ATP + AMP <=> 2 ADP (R00127, EC 2.7.4.3). Catalysed by adenylate kinase: EHS13_01235.
Step 4: ADP <=> ATP. ATP + NDP <=> ADP + Nucleoside triphosphate (R00331, EC 2.7.4.6). Catalysed by nucleoside-diphosphate kinase: EHS13_26885.

[Assimilatory sulfate reduction, sulfate => H2S (module M00176, complete in this genome)]
Step 1: Sulfate <=> Adenylyl sulfate. ATP + Sulfate <=> Diphosphate + Adenylyl sulfate (R00529, EC 2.7.7.4). Catalysed by sulfate adenylyltransferase: sat (EHS13_01300).
Step 2: Adenylyl sulfate <=> 3'-Phosphoadenylyl sulfate. ATP + Adenylyl sulfate <=> ADP + 3'-Phosphoadenylyl sulfate (R00509, EC 2.7.1.25). Catalysed by adenylylsulfate kinase: cysC (EHS13_17610), cysC (EHS13_29735).
Step 3: 3'-Phosphoadenylyl sulfate <=> Sulfite. Thioredoxin + 3'-Phosphoadenylyl sulfate <=> Thioredoxin disulfide + Sulfite + Adenosine 3',5'-bisphosphate (R02021, EC 1.8.4.8). Catalysed by phosphoadenosine phosphosulfate reductase: EHS13_01295.
Step 4: Sulfite <=> Hydrogen sulfide. Hydrogen sulfide + 3 NADP+ + 3 H2O <=> Sulfite + 3 NADPH + 3 H+ (R00858, EC 1.8.1.2). Catalysed by sulfite reductase (NADPH) flavoprotein alpha-component: EHS13_22740; sulfite reductase (NADPH) hemoprotein beta-component: cysI (EHS13_22735).

[Glycine cleavage system (module M00621, complete in this genome)]
Step 1: Glycine + Lipoylprotein <=> [Protein]-S8-aminomethyldihydrolipoyllysine + CO2 (R03425, EC 1.4.4.2). Catalysed by glycine cleavage system P protein (glycine dehydrogenase) subunit 1: EHS13_25410; glycine cleavage system P protein (glycine dehydrogenase) subunit 2: EHS13_25415.
Step 2: [Protein]-S8-aminomethyldihydrolipoyllysine + Tetrahydrofolate <=> Dihydrolipoylprotein + 5,10-Methylenetetrahydrofolate + Ammonia (R04125, EC 2.1.2.10). Catalysed by glycine cleavage system T protein (aminomethyltransferase): gcvT (EHS13_25405).
Step 3: Dihydrolipoylprotein <=> Lipoylprotein. Dihydrolipoylprotein + NAD+ <=> Lipoylprotein + NADH + H+ (R03815, EC 1.8.1.4). Catalysed by dihydrolipoyl dehydrogenase: lpdA.
